A KEGG organism pathway
Organism: Methylorubrum extorquens CM4 (Prokaryotes > Bacteria > Alphaproteobacteria > Methylorubrum)
Projected from a reference pathway through KEGG orthologs, so not all of it need apply to this organism.

## Reactions
2-Chloroethanol => Chloroacetaldehyde. 2-Chloroethanol + 2 Ferricytochrome c <=> Chloroacetaldehyde + 2 Ferrocytochrome c + 2 H+ (R05285, EC 1.1.2.8). Catalysed by alcohol dehydrogenase (cytochrome c): Mchl_1540.
Chloroacetic acid => Glycolate. Chloroacetic acid + H2O <=> Glycolate + Hydrochloric acid (R05287, EC 3.8.1.2, 3.8.1.3). Catalysed by 2-haloacid dehalogenase: Mchl_3619; haloacetate dehalogenase: Mchl_4177.
2-Chloroethanol => Chloroacetaldehyde. 2-Chloroethanol + 2 Ferricytochrome cL <=> Chloroacetaldehyde + 2 Ferrocytochrome cL + 2 H+ (R09128, EC 1.1.2.7). Catalysed by methanol dehydrogenase (cytochrome c) subunit 1: Mchl_4518; methanol dehydrogenase (cytochrome c) subunit 2: Mchl_4515.

This pathway is Chloroalkane and chloroalkene degradation - Methylorubrum extorquens CM4.
KEGG pathway mch00625
Class: Metabolism > Xenobiotics biodegradation and metabolism
